One subsystem of AGORA2 Escherichia coli 3 2608, a genome-scale metabolic model of Escherichia coli 3 2608, version 2.01: 5 reactions and 6 genes.

1. 6-phospho-3-hexuloisomerase, EC 5.3.1.27
   D-arabino-6-Phospho-hex-3-ulose ⇌ D-Fructose 6-phosphate  (cytosol)
   Genes: EC32608_RS10005 or WP_001149592.1

2. alpha,beta-Dihydroxyethyl-TPP:formaldehyde glycolaldehydetransferase
   alpha,beta-Dihydroxyethyl-ThDP + formaldehyde ⇌ glycerone + H+ + Thiamine diphosphate  (cytosol)
   Genes: WP_000006815.1

3. D-Xylulose-5-phosphate:formaldehyde glycolaldehydetransferase
   formaldehyde + D-xylulose 5-phosphate(2-) ⇌ glycerone + Glyceraldehyde 3-phosphate  (cytosol)
   Genes: WP_000006815.1

4. formaldehyde dehydrogenase, EC 1.1.1, 1.1.1.284
   hydroxymethylglutathione + NAD+ ⇌ S-formylglutathionate(1-) + H+ + NADH  (cytosol)
   Genes: EC32608_RS03840 or WP_000842102.1

5. S-(hydroxymethyl)glutathione:NADP+ oxidoreductase, EC 1.1.1.284
   S-(hydroxymethyl)glutathione(1-) + NADP+ ⇌ S-formylglutathionate(1-) + H+ + NADPH  (cytosol)
   Genes: WP_000646149.1 or (EC32608_RS03840 or WP_000842102.1)

Subsystem: Methane metabolism